Cardiolipin Biosynthesis CL(16:0/18:1(9Z)/16:1(9Z)/20:5(5Z,8Z,11Z,14Z,17Z)) (SMP0206200)

Organism: Homo sapiens
Category: Metabolite Pathway / Metabolic

Description
Cardiolipin (CL) is an important component of the inner mitochondrial membrane where it constitutes about 20% of the total lipid composition. It is essential for the optimal function of numerous enzymes that are involved in mitochondrial energy metabolism (Wikipedia). Cardiolipin biosynthesis occurs mainly in the mitochondria, but there also exists an alternative synthesis route for CDP-diacylglycerol that takes place in the endoplasmic reticulum. This second route may supplement this pathway. All membrane-localized enzymes are coloured dark green in the image. First, dihydroxyacetone phosphate (or glycerone phosphate) from glycolysis is used by the cytosolic enzyme glycerol-3-phosphate dehydrogenase [NAD(+)] to synthesize sn-glycerol 3-phosphate. Second, the mitochondrial outer membrane enzyme glycerol-3-phosphate acyltransferase esterifies an acyl-group to the sn-1 position of sn-glycerol 3-phosphate to form 1-acyl-sn-glycerol 3-phosphate (lysophosphatidic acid or LPA). Third, the enzyme 1-acyl-sn-glycerol-3-phosphate acyltransferase converts LPA into phosphatidic acid (PA or 1,2-diacyl-sn-glycerol 3-phosphate) by esterifying an acyl-group to the sn-2 position of the glycerol backbone. PA is then transferred to the inner mitochondrial membrane to continue cardiolipin synthesis. Fourth, magnesium-dependent phosphatidate cytidylyltransferase catalyzes the conversion of PA into CDP-diacylglycerol. Fifth, CDP-diacylglycerol--glycerol-3-phosphate 3-phosphatidyltransferase synthesizes phosphatidylglycerophosphate (PGP). Sixth, phosphatidylglycerophosphatase and protein-tyrosine phosphatase dephosphorylates PGP to form phosphatidylglycerol (PG). Last, cardiolipin synthase catalyzes the synthesis of cardiolipin by transferring a phosphatidyl group from a second CDP-diacylglycerol to PG. It requires a divalent metal cation cofactor.

Proteins
Glycerol-3-phosphate dehydrogenase [NAD(+)], cytoplasmic (GPD1, P21695); 1-Acyl-sn-glycerol-3-phosphate acyltransferase epsilon (AGPAT5, Q9NUQ2); Phosphatidate cytidylyltransferase 2 (CDS2, O95674); CDP-diacylglycerol--glycerol-3-phosphate 3-phosphatidyltransferase, mitochondrial (PGS1, Q32NB8); Phosphatidylglycerophosphatase and protein-tyrosine phosphatase 1 (PTPMT1, Q8WUK0); Cardiolipin synthase (CRLS1, Q9UJA2); Glycerol-3-phosphate acyltransferase

Genes in the diagram
GPAM

Metabolites
CDP-DG(16:0/18:1(9Z)); CDP-DG(16:1(9Z)/20:5(5Z,8Z,11Z,14Z,17Z)); Coenzyme A; Cytidine monophosphate; Cytidine triphosphate; Dihydroxyacetone phosphate; Glycerol 3-phosphate; Hydrogen Ion; LysoPA(16:0/0:0); NAD; NADH; Oleoyl-CoA; PA(16:0/18:1(9Z)); PG(16:0/16:0); PGP(16:0/18:1(9Z)); Phosphate; Pyrophosphate; Water

Reactions among these elements
1. Dihydroxyacetone phosphate + NADH => Glycerol 3-phosphate + NAD; enzyme: Glycerol-3-phosphate dehydrogenase [NAD(+)], cytoplasmic (GPD1)
2. LysoPA(16:0/0:0) + Oleoyl-CoA => PA(16:0/18:1(9Z)) + Coenzyme A; enzyme: 1-Acyl-sn-glycerol-3-phosphate acyltransferase epsilon (AGPAT5)
3. Cytidine triphosphate + PA(16:0/18:1(9Z)) => Pyrophosphate + CDP-DG(16:0/18:1(9Z)); enzyme: Phosphatidate cytidylyltransferase 2 (CDS2)
4. CDP-DG(16:0/18:1(9Z)) + Glycerol 3-phosphate => PGP(16:0/18:1(9Z)) + Cytidine monophosphate; enzyme: CDP-diacylglycerol--glycerol-3-phosphate 3-phosphatidyltransferase, mitochondrial (PGS1)

References
PMID 16678169, PMID 21173190, PMID 22409430, PMID 16460752, PMID 24549054, PMID 7772607, PMID 14702039, PMID 17974005